Model Exported from COBRA Toolbox (hongzhonglu/yeast_GEM_multi_omics_analysis): Sphingolipid metabolism
Organism: Saccharomyces cerevisiae S288C
87 reactions and 20 genes.

1. IPS phospholipase C
   H2O + mannosylinositol phosphorylceramide A (C24) → ceramide-1 (C24) + mannose-1D-myo-inositol 1-phosphate  (cytoplasm)
   Genes: ISC1 [YER019W]

2. ceramide-1 hydroxylase (24C)
   ceramide-1 (C24) + H+ + NADPH + oxygen → ceramide-2 (C24) + H2O + NADP(+)  (cytoplasm)
   Genes: SUR2 [YDR297W]

3. ceramide-3 synthase (24C)
   ceramide-2 (C24) + H+ + NADPH + oxygen → ceramide-3 (C24) + H2O + NADP(+)  (cytoplasm)
   Genes: SCS7 [YMR272C]

4. ceramide-4 synthase (24C)
   ceramide-3 (C24) + H+ + NADPH + oxygen → ceramide-4 (C24) + H2O + NADP(+)  (cytoplasm)
   Genes: SCS7 [YMR272C]

5. dihydroceramidase
   ceramide-2 (C24) + H2O → lignoceric acid + phytosphingosine  (cytoplasm)
   Genes: YDC1 [YPL087W]
   Note: model.S(611,299) curated (PR #222)

6. dihydroceramidase
   lignoceric acid + sphinganine ⇌ ceramide-1 (C24) + H2O  (cytoplasm)
   Genes: YDC1 [YPL087W]
   Note: model.S(611,297) curated (PR #222)

7. ceramide-1 hydroxylase (24C)
   ceramide-1 (C24) + H+ + NADPH + oxygen → ceramide-2' (C24) + H2O + NADP(+)  (cytoplasm)
   Genes: SCS7 [YMR272C]

8. ceramide-2 synthase (24C)
   phytosphingosine + tetracosanoyl-CoA → ceramide-2 (C24) + CoA + H+  (cytoplasm)
   Genes: LAC1 [YKL008C] and LAG1 [YHL003C] and LIP1 [YMR298W]

9. ceramide-2 synthase (26C)
   hexacosanoyl-CoA + phytosphingosine → ceramide-2 (C26) + CoA + H+  (cytoplasm)
   Genes: LAC1 [YKL008C] and LAG1 [YHL003C] and LIP1 [YMR298W]
   Note: MetaNetX ID curated (PR #220) | alternative MetaNetX ID MNXR110323 (PR #220)

10. ceramide-3 synthase (26C)
   ceramide-2 (C26) + H+ + NADPH + oxygen → ceramide-3 (C26) + H2O + NADP(+)  (cytoplasm)
   Genes: SCS7 [YMR272C]

11. ceramide-4 synthase (26C)
   ceramide-3 (C26) + H+ + NADPH + oxygen → ceramide-4 (C26) + H2O + NADP(+)  (cytoplasm)
   Genes: SCS7 [YMR272C]

12. dihydroceramidase
   ceramide-2 (C26) + H2O → cerotic acid + phytosphingosine  (cytoplasm)
   Genes: YDC1 [YPL087W]
   Note: model.S(611,300) curated (PR #222)

13. dihydroceramidase
   cerotic acid + sphinganine ⇌ ceramide-1 (C26) + H2O  (cytoplasm)
   Genes: YDC1 [YPL087W]
   Note: model.S(611,298) curated (PR #222)

14. ceramide-1 hydroxylase (26C)
   ceramide-1 (C26) + H+ + NADPH + oxygen → ceramide-2 (C26) + H2O + NADP(+)  (cytoplasm)
   Genes: SUR2 [YDR297W]

15. ceramide-1 hydroxylase (26C)
   ceramide-1 (C26) + H+ + NADPH + oxygen → ceramide-2' (C26) + H2O + NADP(+)  (cytoplasm)
   Genes: SCS7 [YMR272C]

16. sphingolipid long chain base kinase (phytosphingosine)
   ATP + phytosphingosine → ADP + H+ + phytosphingosine 1-phosphate  (cytoplasm)
   Genes: LCB5 [YLR260W] or LCB4 [YOR171C]

17. Phytosphingosine phosphate lyase
   phytosphingosine 1-phosphate → 2-hydroxyhexadecanal + O-phosphoethanolamine  (cytoplasm)
   Genes: DPL1 [YDR294C]

18. sphingoid base-phosphate phosphatase (phytosphingosine 1-phosphate)
   H2O + phytosphingosine 1-phosphate → phosphate + phytosphingosine  (cytoplasm)
   Genes: LCB3 [YJL134W] or YSR3 [YKR053C]

19. IPS phospholipase C
   H2O + mannosylinositol phosphorylceramide A (C26) → ceramide-1 (C26) + mannose-1D-myo-inositol 1-phosphate  (cytoplasm)
   Genes: ISC1 [YER019W]

20. IPS phospholipase C
   H2O + mannosylinositol phosphorylceramide B' (C24) → ceramide-2' (C24) + mannose-1D-myo-inositol 1-phosphate  (cytoplasm)
   Genes: ISC1 [YER019W]

21. IPS phospholipase C
   H2O + mannosylinositol phosphorylceramide B' (C26) → ceramide-2' (C26) + mannose-1D-myo-inositol 1-phosphate  (cytoplasm)
   Genes: ISC1 [YER019W]

22. IPS phospholipase C
   H2O + mannosylinositol phosphorylceramide B (C24) → ceramide-2 (C24) + mannose-1D-myo-inositol 1-phosphate  (cytoplasm)
   Genes: ISC1 [YER019W]

23. IPS phospholipase C
   H2O + mannosylinositol phosphorylceramide B (C26) → ceramide-2 (C26) + mannose-1D-myo-inositol 1-phosphate  (cytoplasm)
   Genes: ISC1 [YER019W]

24. IPS phospholipase C
   H2O + mannosylinositol phosphorylceramide C (C24) → ceramide-3 (C24) + mannose-1D-myo-inositol 1-phosphate  (cytoplasm)
   Genes: ISC1 [YER019W]

25. IPS phospholipase C
   H2O + mannosylinositol phosphorylceramide C (C26) → ceramide-3 (C26) + mannose-1D-myo-inositol 1-phosphate  (cytoplasm)
   Genes: ISC1 [YER019W]

26. IPS phospholipase C
   H2O + mannosylinositol phosphorylceramide D (C24) → ceramide-4 (C24) + mannose-1D-myo-inositol 1-phosphate  (cytoplasm)
   Genes: ISC1 [YER019W]

27. IPS phospholipase C
   H2O + mannosylinositol phosphorylceramide D (C26) → ceramide-4 (C26) + mannose-1D-myo-inositol 1-phosphate  (cytoplasm)
   Genes: ISC1 [YER019W]

28. IPS phospholipase C
   H2O + inositol phosphomannosylinositol phosphoceramide A (C24) → ceramide-1 (C24) + mannose-(1D-myo-inositol 1-phosphate)2  (cytoplasm)
   Genes: ISC1 [YER019W]

29. IPS phospholipase C
   H2O + inositol phosphomannosylinositol phosphoceramide A (C26) → ceramide-1 (C26) + mannose-(1D-myo-inositol 1-phosphate)2  (cytoplasm)
   Genes: ISC1 [YER019W]

30. IPS phospholipase C
   H2O + inositol phosphomannosylinositol phosphoceramide B' (C24) → ceramide-2' (C24) + mannose-(1D-myo-inositol 1-phosphate)2  (cytoplasm)
   Genes: ISC1 [YER019W]

31. IPS phospholipase C
   H2O + inositol phosphomannosylinositol phosphoceramide B' (C26) → ceramide-2' (C26) + mannose-(1D-myo-inositol 1-phosphate)2  (cytoplasm)
   Genes: ISC1 [YER019W]

32. IPS phospholipase C
   H2O + inositol phosphomannosylinositol phosphoceramide B (C24) → ceramide-2 (C24) + mannose-(1D-myo-inositol 1-phosphate)2  (cytoplasm)
   Genes: ISC1 [YER019W]

33. IPS phospholipase C
   H2O + inositol phosphomannosylinositol phosphoceramide B (C26) → ceramide-2 (C26) + mannose-(1D-myo-inositol 1-phosphate)2  (cytoplasm)
   Genes: ISC1 [YER019W]

34. IPS phospholipase C
   H2O + inositol phosphomannosylinositol phosphoceramide C (C24) → ceramide-3 (C24) + mannose-(1D-myo-inositol 1-phosphate)2  (cytoplasm)
   Genes: ISC1 [YER019W]

35. IPS phospholipase C
   H2O + inositol phosphomannosylinositol phosphoceramide C (C26) → ceramide-3 (C26) + mannose-(1D-myo-inositol 1-phosphate)2  (cytoplasm)
   Genes: ISC1 [YER019W]

36. IPS phospholipase C
   H2O + inositol phosphomannosylinositol phosphoceramide D (C24) → ceramide-4 (C24) + mannose-(1D-myo-inositol 1-phosphate)2  (cytoplasm)
   Genes: ISC1 [YER019W]

37. IPS phospholipase C
   H2O + inositol phosphomannosylinositol phosphoceramide D (C26) → ceramide-4 (C26) + mannose-(1D-myo-inositol 1-phosphate)2  (cytoplasm)
   Genes: ISC1 [YER019W]

38. IPS phospholipase C
   H2O + inositol-P-ceramide A (C24) → 1D-myo-inositol 3-phosphate + ceramide-1 (C24) + 2 H+  (cytoplasm)
   Genes: ISC1 [YER019W]
   Note: model.S(606,481) curated (PR #222)

39. IPS phospholipase C
   H2O + inositol-P-ceramide A (C26) → 1D-myo-inositol 3-phosphate + ceramide-1 (C26) + 2 H+  (cytoplasm)
   Genes: ISC1 [YER019W]
   Note: model.S(606,482) curated (PR #222)

40. IPS phospholipase C
   H2O + inositol-P-ceramide B' (C24) → 1D-myo-inositol 3-phosphate + ceramide-2' (C24) + 2 H+  (cytoplasm)
   Genes: ISC1 [YER019W]
   Note: model.S(606,483) curated (PR #222)

41. IPS phospholipase C
   H2O + inositol-P-ceramide B' (C26) → 1D-myo-inositol 3-phosphate + ceramide-2' (C26) + 2 H+  (cytoplasm)
   Genes: ISC1 [YER019W]
   Note: model.S(606,484) curated (PR #222)

42. IPS phospholipase C
   H2O + inositol-P-ceramide B (C24) → 1D-myo-inositol 3-phosphate + ceramide-2 (C24) + 2 H+  (cytoplasm)
   Genes: ISC1 [YER019W]
   Note: model.S(606,485) curated (PR #222)

43. IPS phospholipase C
   H2O + inositol-P-ceramide B (C26) → 1D-myo-inositol 3-phosphate + ceramide-2 (C26) + 2 H+  (cytoplasm)
   Genes: ISC1 [YER019W]
   Note: model.S(606,486) curated (PR #222)

44. IPS phospholipase C
   H2O + inositol-P-ceramide C (C24) → 1D-myo-inositol 3-phosphate + ceramide-3 (C24) + 2 H+  (cytoplasm)
   Genes: ISC1 [YER019W]
   Note: model.S(606,487) curated (PR #222)

45. IPS phospholipase C
   H2O + inositol-P-ceramide C (C26) → 1D-myo-inositol 3-phosphate + ceramide-3 (C26) + 2 H+  (cytoplasm)
   Genes: ISC1 [YER019W]
   Note: model.S(606,488) curated (PR #222)

46. IPS phospholipase C
   H2O + inositol-P-ceramide D (C24) → 1D-myo-inositol 3-phosphate + ceramide-4 (C24) + 2 H+  (cytoplasm)
   Genes: ISC1 [YER019W]
   Note: model.S(606,489) curated (PR #222)

47. IPS phospholipase C
   H2O + inositol-P-ceramide D (C26) → 1D-myo-inositol 3-phosphate + ceramide-4 (C26) + 2 H+  (cytoplasm)
   Genes: ISC1 [YER019W]
   Note: model.S(606,490) curated (PR #222)

48. IPS phospholipase C
   H2O + mannosylinositol phosphorylceramide A (C24) → ceramide-1 (C24) + mannose-1D-myo-inositol 1-phosphate  (cytoplasm)
   Genes: ISC1 [YER019W]

49. IPS phospholipase C
   H2O + mannosylinositol phosphorylceramide A (C26) → ceramide-1 (C26) + mannose-1D-myo-inositol 1-phosphate  (cytoplasm)
   Genes: ISC1 [YER019W]

50. IPS phospholipase C
   H2O + mannosylinositol phosphorylceramide B' (C24) → ceramide-2' (C24) + mannose-1D-myo-inositol 1-phosphate  (cytoplasm)
   Genes: ISC1 [YER019W]

51. IPS phospholipase C
   H2O + mannosylinositol phosphorylceramide B' (C26) → ceramide-2' (C26) + mannose-1D-myo-inositol 1-phosphate  (cytoplasm)
   Genes: ISC1 [YER019W]

52. IPS phospholipase C
   H2O + mannosylinositol phosphorylceramide B (C24) → ceramide-2 (C24) + mannose-1D-myo-inositol 1-phosphate  (cytoplasm)
   Genes: ISC1 [YER019W]

53. IPS phospholipase C
   H2O + mannosylinositol phosphorylceramide B (C26) → ceramide-2 (C26) + mannose-1D-myo-inositol 1-phosphate  (cytoplasm)
   Genes: ISC1 [YER019W]

54. IPS phospholipase C
   H2O + mannosylinositol phosphorylceramide C (C24) → ceramide-3 (C24) + mannose-1D-myo-inositol 1-phosphate  (cytoplasm)
   Genes: ISC1 [YER019W]

55. IPS phospholipase C
   H2O + mannosylinositol phosphorylceramide C (C26) → ceramide-3 (C26) + mannose-1D-myo-inositol 1-phosphate  (cytoplasm)
   Genes: ISC1 [YER019W]

56. IPS phospholipase C
   H2O + mannosylinositol phosphorylceramide D (C24) → ceramide-4 (C24) + mannose-1D-myo-inositol 1-phosphate  (cytoplasm)
   Genes: ISC1 [YER019W]

57. IPS phospholipase C
   H2O + mannosylinositol phosphorylceramide D (C26) → ceramide-4 (C26) + mannose-1D-myo-inositol 1-phosphate  (cytoplasm)
   Genes: ISC1 [YER019W]

58. IPS phospholipase C
   H2O + inositol phosphomannosylinositol phosphoceramide A (C24) → ceramide-1 (C24) + mannose-(1D-myo-inositol 1-phosphate)2  (cytoplasm)
   Genes: ISC1 [YER019W]

59. IPS phospholipase C
   H2O + inositol phosphomannosylinositol phosphoceramide A (C26) → ceramide-1 (C26) + mannose-(1D-myo-inositol 1-phosphate)2  (cytoplasm)
   Genes: ISC1 [YER019W]

60. IPS phospholipase C
   H2O + inositol phosphomannosylinositol phosphoceramide B' (C24) → ceramide-2' (C24) + mannose-(1D-myo-inositol 1-phosphate)2  (cytoplasm)
   Genes: ISC1 [YER019W]

61. IPS phospholipase C
   H2O + inositol phosphomannosylinositol phosphoceramide B' (C26) → ceramide-2' (C26) + mannose-(1D-myo-inositol 1-phosphate)2  (cytoplasm)
   Genes: ISC1 [YER019W]

62. IPS phospholipase C
   H2O + inositol phosphomannosylinositol phosphoceramide B (C24) → ceramide-2 (C24) + mannose-(1D-myo-inositol 1-phosphate)2  (cytoplasm)
   Genes: ISC1 [YER019W]

63. IPS phospholipase C
   H2O + inositol phosphomannosylinositol phosphoceramide B (C26) → ceramide-2 (C26) + mannose-(1D-myo-inositol 1-phosphate)2  (cytoplasm)
   Genes: ISC1 [YER019W]

64. IPS phospholipase C
   H2O + inositol phosphomannosylinositol phosphoceramide C (C24) → ceramide-3 (C24) + mannose-(1D-myo-inositol 1-phosphate)2  (cytoplasm)
   Genes: ISC1 [YER019W]

65. IPS phospholipase C
   H2O + inositol phosphomannosylinositol phosphoceramide C (C26) → ceramide-3 (C26) + mannose-(1D-myo-inositol 1-phosphate)2  (cytoplasm)
   Genes: ISC1 [YER019W]

66. IPS phospholipase C
   H2O + inositol phosphomannosylinositol phosphoceramide D (C24) → ceramide-4 (C24) + mannose-(1D-myo-inositol 1-phosphate)2  (cytoplasm)
   Genes: ISC1 [YER019W]

67. IPS phospholipase C
   H2O + inositol phosphomannosylinositol phosphoceramide D (C26) → ceramide-4 (C26) + mannose-(1D-myo-inositol 1-phosphate)2  (cytoplasm)
   Genes: ISC1 [YER019W]

68. IPS phospholipase C
   H2O + inositol-P-ceramide A (C24) → 1D-myo-inositol 1-phosphate + ceramide-1 (C24) + 2 H+  (cytoplasm)
   Genes: ISC1 [YER019W]
   Note: model.S(602,511) curated (PR #222)

69. IPS phospholipase C
   H2O + inositol-P-ceramide A (C26) → 1D-myo-inositol 1-phosphate + ceramide-1 (C26) + 2 H+  (cytoplasm)
   Genes: ISC1 [YER019W]
   Note: model.S(602,512) curated (PR #222)

70. IPS phospholipase C
   H2O + inositol-P-ceramide B' (C24) → 1D-myo-inositol 1-phosphate + ceramide-2' (C24) + 2 H+  (cytoplasm)
   Genes: ISC1 [YER019W]
   Note: model.S(602,513) curated (PR #222)

71. IPS phospholipase C
   H2O + inositol-P-ceramide B' (C26) → 1D-myo-inositol 1-phosphate + ceramide-2' (C26) + 2 H+  (cytoplasm)
   Genes: ISC1 [YER019W]
   Note: model.S(602,514) curated (PR #222)

72. IPS phospholipase C
   H2O + inositol-P-ceramide B (C24) → 1D-myo-inositol 1-phosphate + ceramide-2 (C24) + 2 H+  (cytoplasm)
   Genes: ISC1 [YER019W]
   Note: model.S(602,515) curated (PR #222)

73. IPS phospholipase C
   H2O + inositol-P-ceramide B (C26) → 1D-myo-inositol 1-phosphate + ceramide-2 (C26) + 2 H+  (cytoplasm)
   Genes: ISC1 [YER019W]
   Note: model.S(602,516) curated (PR #222)

74. IPS phospholipase C
   H2O + inositol-P-ceramide C (C24) → 1D-myo-inositol 1-phosphate + ceramide-3 (C24) + 2 H+  (cytoplasm)
   Genes: ISC1 [YER019W]
   Note: model.S(602,517) curated (PR #222)

75. IPS phospholipase C
   H2O + inositol-P-ceramide C (C26) → 1D-myo-inositol 1-phosphate + ceramide-3 (C26) + 2 H+  (cytoplasm)
   Genes: ISC1 [YER019W]
   Note: model.S(602,518) curated (PR #222)

76. IPS phospholipase C
   H2O + inositol-P-ceramide D (C24) → 1D-myo-inositol 1-phosphate + ceramide-4 (C24) + 2 H+  (cytoplasm)
   Genes: ISC1 [YER019W]
   Note: model.S(602,519) curated (PR #222)

77. IPS phospholipase C
   H2O + inositol-P-ceramide D (C26) → 1D-myo-inositol 1-phosphate + ceramide-4 (C26) + 2 H+  (cytoplasm)
   Genes: ISC1 [YER019W]
   Note: model.S(602,520) curated (PR #222)

78. serine palmitotransferase
   H+ + L-serine + palmitoyl-CoA → 3-ketosphinganine + CO2 + CoA  (cytoplasm)
   Genes: LCB1 [YMR296C] and SAC1 [YKL212W] and LCB2 [YDR062W] and ORM1 [YGR038W] and ORM2 [YLR350W] and TSC3 [YBR058C-A]
   Note: model.S(602,761) curated (PR #222)

79. 3-dehydrosphinganine reductase
   3-ketosphinganine + H+ + NADPH → NADP(+) + sphinganine  (cytoplasm)
   Genes: TSC10 [YBR265W]
   Note: model.S(602,36) curated (PR #222)

80. ceramide-1 synthase (24C)
   sphinganine + tetracosanoyl-CoA → ceramide-1 (C24) + CoA + H+  (cytoplasm)
   Genes: LAC1 [YKL008C] and LAG1 [YHL003C] and LIP1 [YMR298W]

81. ceramide-1 synthase (26C)
   hexacosanoyl-CoA + sphinganine → ceramide-1 (C26) + CoA + H+  (cytoplasm)
   Genes: LAC1 [YKL008C] and LAG1 [YHL003C] and LIP1 [YMR298W]
   Note: MetaNetX ID curated (PR #220) | alternative MetaNetX ID MNXR110315 (PR #220)

82. phytosphingosine synthesis
   H+ + NADPH + oxygen + sphinganine → H2O + NADP(+) + phytosphingosine  (cytoplasm)
   Genes: SUR2 [YDR297W]
   Note: MetaNetX ID curated (PR #220) | alternative MetaNetX ID MNXR110321 (PR #220)

83. sphingolipid long chain base kinase (sphinganine)
   ATP + sphinganine → ADP + H+ + sphinganine 1-phosphate  (cytoplasm)
   Genes: LCB5 [YLR260W] or LCB4 [YOR171C]

84. sphinganine phosphate lyase
   sphinganine 1-phosphate → hexadecanal + O-phosphoethanolamine  (cytoplasm)
   Genes: DPL1 [YDR294C]

85. sphingoid base-phosphate phosphatase (sphinganine 1-phosphatase)
   H2O + sphinganine 1-phosphate → phosphate + sphinganine  (cytoplasm)
   Genes: LCB3 [YJL134W] or YSR3 [YKR053C]

86. 2-Propyn-1-al:NAD+ oxidoreductase
   H2O + NAD + 2-Propynal ⇌ 2 H+ + NADH + Propynoate  (cytoplasm)
   Genes: HFD1 [YMR110C]
   Note: added after new annotation (PR #142)

87. 3alpha,7alpha-Dihydroxy-5beta-cholestan-26-al:NAD+ oxidoreductase
   H2O + NAD + 3alpha,7alpha-Dihydroxy-5beta-cholestan-26-al ⇌ 2 H+ + NADH + 3alpha,7alpha-Dihydroxy-5beta-cholestanate  (cytoplasm)
   Genes: HFD1 [YMR110C]
   Note: added after new annotation (PR #142)